# Cardiolipin Biosynthesis CL(18:1(11Z)/16:0/18:2(9Z,12Z)/18:1(9Z)) (SMP0093908, PW094929)

Organism: Rattus norvegicus
Category: Metabolite Pathway / Metabolic

## Reactions and transport
1. NADH + Dihydroxyacetone phosphate + Hydrogen Ion => NAD + Glycerol 3-phosphate; catalyst: Glycerol-3-phosphate dehydrogenase [NAD(+)], cytoplasmic (Gpd1l)
2. Glycerol 3-phosphate + cis-Vaccenoyl-CoA => Coenzyme A + LPA(18:1(11Z)/0:0); catalyst: Glycerol-3-phosphate acyltransferase 2, mitochondrial (Gpat2)
3. Palmityl-CoA + LPA(18:1(11Z)/0:0) => Coenzyme A + PA(18:1(11Z)/16:0); catalyst: 1-acylglycerol-3-phosphate O-acyltransferase 1
4. Transport: PA(18:1(11Z)/16:0) [Mitochondrial Outer Membrane] => PA(18:1(11Z)/16:0) [Mitochondrial Inner Membrane]
5. Cytidine triphosphate + PA(18:1(11Z)/16:0) => CDP-DG(18:1(11Z)/16:0) + Pyrophosphate; catalyst: Phosphatidate cytidylyltransferase (Cds2); EC 2.7.7.41
6. CDP-DG(18:1(11Z)/16:0) + Glycerol 3-phosphate => Cytidine monophosphate + PGP(18:1(11Z)/16:0); catalyst: CDP-diacylglycerol--glycerol-3-phosphate 3-phosphatidyltransferase (Pgs1); EC 2.7.8.5
7. Water + PGP(18:1(11Z)/16:0) => PG(18:1(11Z)/16:0) + Phosphate; catalyst: Phosphatidylglycerophosphatase and protein-tyrosine phosphatase 1 (Ptpmt1)
8. PG(18:1(11Z)/16:0) + CDP-DG(18:2(9Z,12Z)/18:1(9Z)) => Cytidine monophosphate + CL(18:1(11Z)/16:0/18:2(9Z,12Z)/18:1(9Z)); catalyst: Cardiolipin synthase (CMP-forming) (Crls1)

## Linked pathways
Glycolysis via Dihydroxyacetone phosphate

## Proteins
Phosphatidate cytidylyltransferase (Cds2, G3V8W2); Phosphatidylglycerophosphatase and protein-tyrosine phosphatase 1 (Ptpmt1, G3V7B6); CDP-diacylglycerol--glycerol-3-phosphate 3-phosphatidyltransferase (Pgs1, D4A5W8); Cardiolipin synthase (CMP-forming) (Crls1, Q5U2V5); Glycerol-3-phosphate dehydrogenase [NAD(+)] (Gpd1l, D3ZAP9); Glycerol-3-phosphate acyltransferase 2, mitochondrial (Gpat2, D3ZI76); 1-acylglycerol-3-phosphate O-acyltransferase 1

## Metabolites
CDP-DG(18:1(11Z)/16:0); CDP-DG(18:2(9Z,12Z)/18:1(9Z)); CL(18:1(11Z)/16:0/18:2(9Z,12Z)/18:1(9Z)); Coenzyme A; Cytidine monophosphate; Cytidine triphosphate; Dihydroxyacetone phosphate; Glycerol 3-phosphate; Hydrogen Ion; LPA(18:1(11Z)/0:0); NAD; NADH; PA(18:1(11Z)/16:0); PG(18:1(11Z)/16:0); PGP(18:1(11Z)/16:0); Palmityl-CoA; Phosphate; Pyrophosphate; Water; cis-Vaccenoyl-CoA

## Description
Cardiolipin (CL) is an important component of the inner mitochondrial membrane where it constitutes about 20% of the total lipid composition. It is essential for the optimal function of numerous enzymes that are involved in mitochondrial energy metabolism (Wikipedia). Cardiolipin biosynthesis occurs mainly in the mitochondria, but there also exists an alternative synthesis route for CDP-diacylglycerol that takes place in the endoplasmic reticulum. This second route may supplement this pathway. All membrane-localized enzymes are coloured dark green in the image. First, dihydroxyacetone phosphate (or glycerone phosphate) from glycolysis is used by the cytosolic enzyme glycerol-3-phosphate dehydrogenase [NAD(+)] to synthesize sn-glycerol 3-phosphate. Second, the mitochondrial outer membrane enzyme glycerol-3-phosphate acyltransferase esterifies an acyl-group to the sn-1 position of sn-glycerol 3-phosphate to form 1-acyl-sn-glycerol 3-phosphate (lysophosphatidic acid or LPA). Third, the enzyme 1-acyl-sn-glycerol-3-phosphate acyltransferase converts LPA into phosphatidic acid (PA or 1,2-diacyl-sn-glycerol 3-phosphate) by esterifying an acyl-group to the sn-2 position of the glycerol backbone. PA is then transferred to the inner mitochondrial membrane to continue cardiolipin synthesis. Fourth, magnesium-dependent phosphatidate cytidylyltransferase catalyzes the conversion of PA into CDP-diacylglycerol. Fifth, CDP-diacylglycerol--glycerol-3-phosphate 3-phosphatidyltransferase synthesizes phosphatidylglycerophosphate (PGP). Sixth, phosphatidylglycerophosphatase and protein-tyrosine phosphatase dephosphorylates PGP to form phosphatidylglycerol (PG). Last, cardiolipin synthase catalyzes the synthesis of cardiolipin by transferring a phosphatidyl group from a second CDP-diacylglycerol to PG. It requires a divalent metal cation cofactor.

## References
PMID 15057822, PMID 22673903, PMID 15489334, PMID 15632090